Cardiolipin Biosynthesis CL(10:0/i-21:0/24:0/25:0) (PW184060)

Organism: Homo sapiens
Category: Metabolic

Summary
Cardiolipin (CL) is an important component of the inner mitochondrial membrane where it constitutes about 20% of the total lipid composition. It is essential for the optimal function of numerous enzymes that are involved in mitochondrial energy metabolism (Wikipedia). Cardiolipin biosynthesis occurs mainly in the mitochondria, but there also exists an alternative synthesis route for CDP-diacylglycerol that takes place in the endoplasmic reticulum. This second route may supplement this pathway. All membrane-localized enzymes are coloured dark green in the image. First, dihydroxyacetone phosphate (or glycerone phosphate) from glycolysis is used by the cytosolic enzyme glycerol-3-phosphate dehydrogenase [NAD(+)] to synthesize sn-glycerol 3-phosphate. Second, the mitochondrial outer membrane enzyme glycerol-3-phosphate acyltransferase esterifies an acyl-group to the sn-1 position of sn-glycerol 3-phosphate to form 1-acyl-sn-glycerol 3-phosphate (lysophosphatidic acid or LPA). Third, the enzyme 1-acyl-sn-glycerol-3-phosphate acyltransferase converts LPA into phosphatidic acid (PA or 1,2-diacyl-sn-glycerol 3-phosphate) by esterifying an acyl-group to the sn-2 position of the glycerol backbone. PA is then transferred to the inner mitochondrial membrane to continue cardiolipin synthesis. Fourth, magnesium-dependent phosphatidate cytidylyltransferase catalyzes the conversion of PA into CDP-diacylglycerol. Fifth, CDP-diacylglycerol--glycerol-3-phosphate 3-phosphatidyltransferase synthesizes phosphatidylglycerophosphate (PGP). Sixth, phosphatidylglycerophosphatase and protein-tyrosine phosphatase dephosphorylates PGP to form phosphatidylglycerol (PG). Last, cardiolipin synthase catalyzes the synthesis of cardiolipin by transferring a phosphatidyl group from a second CDP-diacylglycerol to PG. It requires a divalent metal cation cofactor.

References
PMID 16678169, PMID 21173190, PMID 22409430, PMID 18238778, PMID 16460752